GCA_006742065.1 (dienerlab/2026_strain_course): L-phenylalanine degradation II (anaerobic)
Organism: an organism or community that the file does not name
12 reactions and 6 genes.

reaction | equation | compartment | EC | gene rule | PMID
rxn01840_c0: Phenylacetaldehyde:NAD+ oxidoreductase | H2O + NAD + alpha-Tolualdehyde ⇌ H+ + NADH + PACT | cytosol | 1.2.1.39 | AP019716_1_2358 | -
rxn00260_c0: L-Aspartate:2-oxoglutarate aminotransferase | 2-Oxoglutarate + L-Aspartate ⇌ L-Glutamate + Oxaloacetate | cytosol | 2.6.1.1, 2.6.1.57, 2.6.1.27 | AP019716_1_1581 or AP019716_1_2242 or AP019716_1_612 or AP019716_1_792 or AP019716_1_831 | -
rxn00483_c0: L-Tryptophan:2-oxoglutarate aminotransferase | 2-Oxoglutarate + L-Tryptophan ⇌ L-Glutamate + Indolepyruvate | cytosol | 2.6.1.1, 2.6.1.57, 2.6.1.27 | AP019716_1_1581 or AP019716_1_2242 or AP019716_1_612 or AP019716_1_792 or AP019716_1_831 | -
rxn00493_c0: L-Phenylalanine:2-oxoglutarate aminotransferase | 2-Oxoglutarate + L-Phenylalanine ⇌ L-Glutamate + Phenylpyruvate | cytosol | 2.6.1.1, 2.6.1.57, 2.6.1.27 | AP019716_1_1581 or AP019716_1_2242 or AP019716_1_612 or AP019716_1_792 or AP019716_1_831 | -
rxn00527_c0: L-Tyrosine:2-oxoglutarate aminotransferase | 2-Oxoglutarate + L-Tyrosine ⇌ L-Glutamate + p-hydroxyphenylpyruvate | cytosol | 2.6.1.1, 2.6.1.57, 2.6.1.27 | AP019716_1_1581 or AP019716_1_2242 or AP019716_1_612 or AP019716_1_792 or AP019716_1_831 | -
rxn00647_c0: L-Cysteine:2-oxoglutarate aminotransferase | 2-Oxoglutarate + L-Cysteine ⇌ L-Glutamate + Mercaptopyruvate | cytosol | 2.6.1.1, 2.6.1.57, 2.6.1.27 | AP019716_1_1581 or AP019716_1_2242 or AP019716_1_612 or AP019716_1_792 or AP019716_1_831 | -
rxn01757_c0: L-Cysteate:2-oxoglutarate aminotransferase | 2-Oxoglutarate + L-Cysteate ⇌ L-Glutamate + 3-Sulfopyruvate | cytosol | 2.6.1.1, 2.6.1.57, 2.6.1.27 | AP019716_1_1581 or AP019716_1_2242 or AP019716_1_612 or AP019716_1_792 or AP019716_1_831 | -
rxn01906_c0: 3-Sulfino-L-alanine:2-oxoglutarate aminotransferase | 2-Oxoglutarate + 3-Sulfinoalanine ⇌ L-Glutamate + 3-Sulfinopyruvate | cytosol | 2.6.1.1, 2.6.1.57, 2.6.1.27 | AP019716_1_1581 or AP019716_1_2242 or AP019716_1_612 or AP019716_1_792 or AP019716_1_831 | -
rxn01947_c0: 5-Hydroxy-L-tryptophan:2-oxoglutarate aminotransferase | 2-Oxoglutarate + 5-Hydroxy-L-tryptophan ⇌ L-Glutamate + 5-Hydroxyindolepyruvate | cytosol | 2.6.1.1, 2.6.1.57, 2.6.1.27 | AP019716_1_1581 or AP019716_1_2242 or AP019716_1_612 or AP019716_1_792 or AP019716_1_831 | -
rxn05108_c0: 2-keto-4-methylthiobutyrate transamination | L-Glutamate + 4-methylthio 2-oxobutyrate ⇌ 2-Oxoglutarate + L-Methionine | cytosol | 2.6.1.1, 2.6.1.57, 2.6.1.27 | AP019716_1_1581 or AP019716_1_2242 or AP019716_1_612 or AP019716_1_792 or AP019716_1_831 | -
rxn15507_c0: L-erythro-4-Hydroxyglutamate:2-oxoglutarate aminotransferase | 2-Oxoglutarate + (2S,4R)-2-amino-4-hydroxypentanedioate ⇌ L-Glutamate + (2R)-2-hydroxy-4-oxopentanedioate | cytosol | 2.6.1.1, 2.6.1.57, 2.6.1.27 | AP019716_1_1581 or AP019716_1_2242 or AP019716_1_612 or AP019716_1_792 or AP019716_1_831 | -
rxn01270_c0: L-arogenate:2-oxoglutarate aminotransferase | Oxaloacetate + Pretyrosine ⇌ L-Aspartate + Prephenate | cytosol | 2.6.1.1, 2.6.1.57, 2.6.1.27 | AP019716_1_1581 or AP019716_1_2242 or AP019716_1_612 or AP019716_1_792 or AP019716_1_831 | -